Klebsiella_pneumoniae_subsp._pneumoniae_HS11286_Metacyc (JunGeng/Microbiota-D3): reductive acetyl coenzyme A pathway I (homoacetogenic bacteria)
Organism: Klebsiella pneumoniae subsp. pneumoniae HS11286
3 reactions and 2 genes.

- (-)CH2H4folate + NADH + H+ → 5-METHYL-THF-GLU-N + NAD+ in the system. 5,10-methylenetetrahydrofolate reductase;methylene tetrahydrofolate reductase (EC 1.5.1.20), encoded by KPHS_00920 [YP_005224392.1].
- (-)CH2H4folate + NADP+ ⇌ 5-10-METHENYL-THF-GLU-N + NADPH in the system. NADP-dependent methylene tetrahydrofolate dehydrogenase;NADP+-dependent methylenetetrahydrofolate dehydrogenase;NADP-dependent methylenetetrahydrofolate dehydrogenase;5,10-methylenetetrahydrofolate:NADP+ oxidoreductase (EC 1.5.1.5), encoded by KPHS_12330 [YP_005225533.1].
- 5-10-METHENYL-THF-GLU-N + H2O ⇌ FORMYL-THF-GLU-N + H+ in the system. methenyl tetrahydrofolate cyclohydrolase;methenyltetrahydrofolate cyclohydrolase;5,10-methenyltetrahydrofolate 5-hydrolase (decyclizing);5,10-methenyl-tetrahydropteroyl-[gamma-Glu] 5-hydrolase (decyclizing) (EC 3.5.4.9), encoded by KPHS_12330 [YP_005225533.1].

Genes: KPHS_00920, KPHS_12330